Results_151006_Anaerobic_0.25_iMM904_NADcorrected_1127_FTHFLm_g_m_n_c (tlawrence3/Tasmanian-Devil): Transport, Vacuolar
Organism: Saccharomyces cerevisiae S288C
8 reactions and 3 genes.
The model file names no subsystems; reactions are grouped by the subsystem or pathway that their identifiers have in BiGG, VMH, KEGG or MetaCyc, so a group may be only a fragment of its pathway.

- L_Asparagine [cytosol] => L_Asparagine [vacuole]. L asparagine transport in via proton antiport  vacuolar, encoded by AVT1.
- L_Asparagine [vacuole] => L_Asparagine [cytosol]. L asparagine transport out via proton symport  vacuolar, encoded by AVT3 or AVT4.
- L_Glutamine [cytosol] => L_Glutamine [vacuole]. L glutamine transport in via proton antiport  vacuolar, encoded by AVT1.
- L_Glutamine [vacuole] => L_Glutamine [cytosol]. L glutamine transport out via proton symport  vacuolar, encoded by AVT3 or AVT4.
- L_Isoleucine [cytosol] => L_Isoleucine [vacuole]. L isoleucine transport in via proton antiport  vacuolar, encoded by AVT1.
- L_Isoleucine [vacuole] => L_Isoleucine [cytosol]. L isoleucine transport out via proton symport  vacuolar, encoded by AVT3 or AVT4.
- L_Leucine [cytosol] => L_Leucine [vacuole]. L leucine transport in via proton antiport  vacuolar, encoded by AVT1.
- L_Leucine [vacuole] => L_Leucine [cytosol]. L leucine transport out via proton symport  vacuolar, encoded by AVT4 or AVT3.